A KEGG organism pathway
Organism: Curtobacterium sp. SGAir0471 (Prokaryotes > Bacteria > Actinomycetota > Curtobacterium) (part 3 of 6)
Genes are placed on KEGG's reference pathway by orthology. The organism may not use every step.

[Reaction sequence 41 (genes listed for only part of it)]
3. 5-Aminolevulinate <=> Porphobilinogen. Reaction R00036 (C1N91_00455), as in step 4 of reaction sequence 40.
4. Porphobilinogen <=> Hydroxymethylbilane. Reaction R00084 (C1N91_00445), as in step 5 of reaction sequence 40.
5. Hydroxymethylbilane <=> Uroporphyrinogen III. Reaction R03165 (C1N91_00450), as in step 6 of reaction sequence 40.
6. Uroporphyrinogen III <=> Coproporphyrinogen III. Reaction R03197 (C1N91_00410), as in step 7 of reaction sequence 40.
7. Coproporphyrinogen III <=> Coproporphyrin III. Coproporphyrinogen III + 3 Oxygen <=> Coproporphyrin III + 3 Hydrogen peroxide (R04178, EC 1.3.3.15). Catalysed by protoporphyrinogen/coproporphyrinogen III oxidase: C1N91_00415.
8. Coproporphyrin III <=> Fe-coproporphyrin III. Fe-coproporphyrin III + 2 H+ <=> Coproporphyrin III + Fe2+ (R11329, EC 4.99.1.9). Catalysed by protoporphyrin/coproporphyrin ferrochelatase: C1N91_00440.
9. Fe-coproporphyrin III <=> Heme. Reaction R11522. No gene is listed for this step.

[Reaction sequence 42 (genes listed for only part of it)]
1. Chorismate <=> Isochorismate (R01717, EC 5.4.4.2). Catalysed by menaquinone-specific isochorismate synthase: C1N91_11260.
2. Isochorismate <=> 2-Succinyl-5-enolpyruvyl-6-hydroxy-3-cyclohexene-1-carboxylate. Isochorismate + 2-Oxoglutarate <=> 2-Succinyl-5-enolpyruvyl-6-hydroxy-3-cyclohexene-1-carboxylate + CO2 (R08165, EC 2.2.1.9). Catalysed by 2-succinyl-5-enolpyruvyl-6-hydroxy-3-cyclohexene-1-carboxylate synthase: menD (C1N91_11270).
3. 2-Succinyl-5-enolpyruvyl-6-hydroxy-3-cyclohexene-1-carboxylate <=> (1R,6R)-6-Hydroxy-2-succinylcyclohexa-2,4-diene-1-carboxylate. Reaction R08166. No gene is listed for this step.
4. (1R,6R)-6-Hydroxy-2-succinylcyclohexa-2,4-diene-1-carboxylate <=> 2-Succinylbenzoate. 2-Succinylbenzoate + H2O <=> (1R,6R)-6-Hydroxy-2-succinylcyclohexa-2,4-diene-1-carboxylate (R04031, EC 4.2.1.113). Catalysed by o-succinylbenzoate synthase: C1N91_11305.
5. 2-Succinylbenzoate <=> 2-Succinylbenzoyl-CoA. ATP + 2-Succinylbenzoate + CoA <=> AMP + Diphosphate + 2-Succinylbenzoyl-CoA (R04030, EC 6.2.1.26). Catalysed by o-succinylbenzoate---CoA ligase: C1N91_11290.
6. 2-Succinylbenzoyl-CoA <=> 1,4-Dihydroxy-2-naphthoyl-CoA. 2-Succinylbenzoyl-CoA <=> 1,4-Dihydroxy-2-naphthoyl-CoA + H2O (R07263, EC 4.1.3.36). Catalysed by naphthoate synthase: C1N91_11295.
7. 1,4-Dihydroxy-2-naphthoyl-CoA <=> 1,4-Dihydroxy-2-naphthoate. Reaction R07262. No gene is listed for this step.
8. 1,4-Dihydroxy-2-naphthoate + all-trans-Polyprenyl diphosphate <=> Demethylmenaquinol. all-trans-Polyprenyl diphosphate + 1,4-Dihydroxy-2-naphthoate <=> Demethylmenaquinol + Diphosphate + CO2 (R10757, EC 2.5.1.74). Catalysed by 1,4-dihydroxy-2-naphthoate polyprenyltransferase: C1N91_11285.
9. Demethylmenaquinol <=> Menaquinol. Demethylmenaquinol + S-Adenosyl-L-methionine <=> Menaquinol + S-Adenosyl-L-homocysteine (R09736, EC 2.1.1.163). Catalysed by demethylmenaquinone methyltransferase / 2-methoxy-6-polyprenyl-1,4-benzoquinol methylase: C1N91_11255.

[Reaction sequence 43]
1. Acetyl-CoA <=> Acetoacetyl-CoA. Reaction R00238 (C1N91_07165), as in step 28 of reaction sequence 38.
2. Acetoacetyl-CoA + Acetyl-CoA <=> (S)-3-Hydroxy-3-methylglutaryl-CoA. (S)-3-Hydroxy-3-methylglutaryl-CoA + CoA <=> Acetyl-CoA + H2O + Acetoacetyl-CoA (R01978, EC 2.3.3.10). Catalysed by hydroxymethylglutaryl-CoA synthase: C1N91_13295.
3. (S)-3-Hydroxy-3-methylglutaryl-CoA <=> (R)-Mevalonate. (R)-Mevalonate + CoA + 2 NADP+ <=> (S)-3-Hydroxy-3-methylglutaryl-CoA + 2 NADPH + 2 H+ (R02082, EC 1.1.1.34). Catalysed by hydroxymethylglutaryl-CoA reductase (NADPH): C1N91_13300.
4. (R)-Mevalonate <=> (R)-5-Phosphomevalonate. ATP + (R)-Mevalonate <=> ADP + (R)-5-Phosphomevalonate (R02245, EC 2.7.1.36). Catalysed by mevalonate kinase: mvk (C1N91_13315).
5. (R)-5-Phosphomevalonate <=> (R)-5-Diphosphomevalonate. ATP + (R)-5-Phosphomevalonate <=> ADP + (R)-5-Diphosphomevalonate (R03245, EC 2.7.4.2). Catalysed by phosphomevalonate kinase: C1N91_13305.
6. (R)-5-Diphosphomevalonate <=> Isopentenyl diphosphate. ATP + (R)-5-Diphosphomevalonate <=> ADP + Orthophosphate + Isopentenyl diphosphate + CO2 (R01121, EC 4.1.1.33). Catalysed by diphosphomevalonate decarboxylase: mvaD (C1N91_13310).
7. Isopentenyl diphosphate <=> Dimethylallyl diphosphate. Reaction R01123 (C1N91_01835), as in step 8 of reaction sequence 10.

[Reaction sequence 44 (genes listed for only part of it)]
1. GTP <=> Formamidopyrimidine nucleoside triphosphate. Reaction R00428 (C1N91_15735), as in step 1 of reaction sequence 39.
2. Formamidopyrimidine nucleoside triphosphate <=> 2,5-Diaminopyrimidine nucleoside triphosphate. Reaction R05046 (C1N91_15735), as in step 2 of reaction sequence 39.
3. 2,5-Diaminopyrimidine nucleoside triphosphate <=> 2,5-Diamino-6-(5'-triphosphoryl-3',4'-trihydroxy-2'-oxopentyl)-amino-4-oxopyrimidine. Reaction R05048 (C1N91_15735), as in step 3 of reaction sequence 39.
4. 2,5-Diamino-6-(5'-triphosphoryl-3',4'-trihydroxy-2'-oxopentyl)-amino-4-oxopyrimidine <=> 7,8-Dihydroneopterin 3'-triphosphate. Reaction R04639 (C1N91_15735), as in step 4 of reaction sequence 39.
5. 7,8-Dihydroneopterin 3'-triphosphate <=> 6-Carboxy-5,6,7,8-tetrahydropterin. 7,8-Dihydroneopterin 3'-triphosphate + H2O <=> 6-Carboxy-5,6,7,8-tetrahydropterin + Acetaldehyde + Triphosphate (R09959, EC 4.1.2.50). Catalysed by 6-pyruvoyltetrahydropterin/6-carboxytetrahydropterin synthase: queD (C1N91_12620).
6. 6-Carboxy-5,6,7,8-tetrahydropterin <=> 7-Carboxy-7-carbaguanine. 6-Carboxy-5,6,7,8-tetrahydropterin <=> 7-Carboxy-7-carbaguanine + Ammonia (R10002, EC 4.3.99.3). Catalysed by 7-carboxy-7-deazaguanine synthase: C1N91_12625.
7. 7-Carboxy-7-carbaguanine <=> 7-Cyano-7-carbaguanine. 2 ATP + Ammonia + 7-Carboxy-7-carbaguanine <=> 2 AMP + 2 Diphosphate + 7-Cyano-7-carbaguanine (R09978, EC 6.3.4.20). Catalysed by 7-cyano-7-deazaguanine synthase: C1N91_12605.
8. 7-Cyano-7-carbaguanine <=> 7-Aminomethyl-7-carbaguanine. Reaction R07605. No gene is listed for this step.

[Reaction sequence 45]
1. Chorismate <=> Anthranilate. Chorismate + Ammonia <=> Anthranilate + Pyruvate + H2O (R00985, EC 4.1.3.27). Catalysed by anthranilate synthase component I: C1N91_08805. Alternatively: Chorismate + L-Glutamine <=> Anthranilate + Pyruvate + L-Glutamate (R00986, EC 4.1.3.27). Catalysed by anthranilate synthase component I: C1N91_08805.
2. Anthranilate <=> N-(5-Phospho-D-ribosyl)anthranilate. N-(5-Phospho-D-ribosyl)anthranilate + Diphosphate <=> Anthranilate + 5-Phospho-alpha-D-ribose 1-diphosphate (R01073, EC 2.4.2.18). Catalysed by anthranilate phosphoribosyltransferase: trpD (C1N91_08275).
3. N-(5-Phospho-D-ribosyl)anthranilate <=> 1-(2-Carboxyphenylamino)-1-deoxy-D-ribulose 5-phosphate (R03509, EC 5.3.1.24). Catalysed by phosphoribosylanthranilate isomerase: C1N91_02255; phosphoribosyl isomerase A: C1N91_05365.
4. 1-(2-Carboxyphenylamino)-1-deoxy-D-ribulose 5-phosphate <=> Indoleglycerol phosphate. 1-(2-Carboxyphenylamino)-1-deoxy-D-ribulose 5-phosphate <=> Indoleglycerol phosphate + CO2 + H2O (R03508, EC 4.1.1.48). Catalysed by indole-3-glycerol phosphate synthase: C1N91_08790.
5. Indoleglycerol phosphate <=> L-Tryptophan. L-Serine + Indoleglycerol phosphate <=> L-Tryptophan + D-Glyceraldehyde 3-phosphate + H2O (R02722, EC 4.2.1.20). Catalysed by tryptophan synthase alpha chain: C1N91_08780; tryptophan synthase beta chain: trpB (C1N91_08785).

[Reaction sequence 46]
1. L-Glutamine <=> Carbamoyl phosphate. Reaction R00575 (carB, C1N91_08890), as in step 2 of reaction sequence 16.
2. Carbamoyl phosphate <=> N-Carbamoyl-L-aspartate. Carbamoyl phosphate + L-Aspartate <=> Orthophosphate + N-Carbamoyl-L-aspartate (R01397, EC 2.1.3.2). Catalysed by aspartate carbamoyltransferase catalytic subunit: C1N91_08905.
3. N-Carbamoyl-L-aspartate <=> (S)-Dihydroorotate. (S)-Dihydroorotate + H2O <=> N-Carbamoyl-L-aspartate (R01993, EC 3.5.2.3). Catalysed by dihydroorotase: C1N91_08900.
4. (S)-Dihydroorotate <=> Orotate. (S)-Dihydroorotate + Quinone <=> Orotate + Hydroquinone (R01868, EC 1.3.5.2). Catalysed by dihydroorotate dehydrogenase: C1N91_06330.
5. Orotate + 5-Phospho-alpha-D-ribose 1-diphosphate <=> Orotidine 5'-phosphate. Orotidine 5'-phosphate + Diphosphate <=> Orotate + 5-Phospho-alpha-D-ribose 1-diphosphate (R01870, EC 2.4.2.10). Catalysed by orotate phosphoribosyltransferase: C1N91_02295.
6. Orotidine 5'-phosphate <=> UMP. Orotidine 5'-phosphate <=> UMP + CO2 (R00965, EC 4.1.1.23). Catalysed by orotidine-5'-phosphate decarboxylase: pyrF (C1N91_08880).

[Reaction sequence 47 (genes listed for only part of it)]
1. L-Leucine <=> 4-Methyl-2-oxopentanoate. L-Leucine + 2-Oxoglutarate <=> 4-Methyl-2-oxopentanoate + L-Glutamate (R01090, EC 2.6.1.42). Catalysed by branched-chain amino acid aminotransferase: C1N91_10135.
2. 4-Methyl-2-oxopentanoate + Enzyme N6-(lipoyl)lysine => [Dihydrolipoyllysine-residue (2-methylpropanoyl)transferase] S-(3-methylbutanoyl)dihydrolipoyllysine. 4-Methyl-2-oxopentanoate + Thiamin diphosphate <=> 3-Methyl-1-hydroxybutyl-ThPP + CO2 (R07601, EC 1.2.4.4). Catalysed by 2-oxoisovalerate dehydrogenase E1 component subunit alpha: C1N91_01545; 2-oxoisovalerate dehydrogenase E1 component subunit beta: C1N91_01550. Then: 3-Methyl-1-hydroxybutyl-ThPP + Enzyme N6-(lipoyl)lysine <=> [Dihydrolipoyllysine-residue (2-methylpropanoyl)transferase] S-(3-methylbutanoyl)dihydrolipoyllysine + Thiamin diphosphate (R07602, EC 1.2.4.4). Catalysed by 2-oxoisovalerate dehydrogenase E1 component subunit alpha: C1N91_01545; 2-oxoisovalerate dehydrogenase E1 component subunit beta: C1N91_01550.
3. [Dihydrolipoyllysine-residue (2-methylpropanoyl)transferase] S-(3-methylbutanoyl)dihydrolipoyllysine <=> 3-Methylbutanoyl-CoA + Enzyme N6-(dihydrolipoyl)lysine. 3-Methylbutanoyl-CoA + Enzyme N6-(dihydrolipoyl)lysine <=> CoA + [Dihydrolipoyllysine-residue (2-methylpropanoyl)transferase] S-(3-methylbutanoyl)dihydrolipoyllysine (R04097, EC 2.3.1.168). Catalysed by 2-oxoisovalerate dehydrogenase E2 component (dihydrolipoyl transacylase): C1N91_01555.
4. Enzyme N6-(dihydrolipoyl)lysine <=> Enzyme N6-(lipoyl)lysine. Reaction R07618 (lpdA), as in step 6 of reaction sequence 2.
5. From the product of step 3: 3-Methylbutanoyl-CoA <=> 3-Methylcrotonyl-CoA. 3-Methylbutanoyl-CoA + FAD <=> 3-Methylcrotonyl-CoA + FADH2 (R04095, EC 1.3.8.7). Catalysed by acyl-CoA dehydrogenase: C1N91_06745.
6. 3-Methylcrotonyl-CoA <=> 3-Methylglutaconyl-CoA. Reaction R04138. No gene is listed for this step.
7. 3-Methylglutaconyl-CoA <=> (S)-3-Hydroxy-3-methylglutaryl-CoA. Reaction R02085. No gene is listed for this step.
8. (S)-3-Hydroxy-3-methylglutaryl-CoA <=> Acetoacetate. Reaction R01360. No gene is listed for this step.

[Reaction sequence 48 (genes listed for only part of it)]
1. D-Glucose 1-phosphate <=> ADP-glucose. ATP + D-Glucose 1-phosphate <=> Diphosphate + ADP-glucose (R00948, EC 2.7.7.27). Catalysed by glucose-1-phosphate adenylyltransferase: C1N91_08535.
2. ADP-glucose <=> Amylose. Reaction R02421. No gene is listed for this step.
3. Amylose <=> Starch (R02110, EC 2.4.1.18). Catalysed by 1,4-alpha-glucan branching enzyme: C1N91_09725.
4. Starch <=> Maltodextrin. Starch + n H2O <=> (n+1) Maltodextrin (R11261, EC 3.2.1.68). Catalysed by isoamylase: glgX (C1N91_00935), glgX (C1N91_04500).
5. Maltodextrin <=> 1-alpha-D-[(1->4)-alpha-D-Glucosyl](n-1)-alpha-D-glucopyranoside (R01824, EC 5.4.99.15). Catalysed by (1->4)-alpha-D-glucan 1-alpha-D-glucosylmutase: treY (C1N91_04495).
6. 1-alpha-D-[(1->4)-alpha-D-Glucosyl](n-1)-alpha-D-glucopyranoside <=> alpha,alpha-Trehalose. 1-alpha-D-[(1->4)-alpha-D-Glucosyl](n-1)-alpha-D-glucopyranoside + H2O <=> alpha,alpha-Trehalose + Maltodextrin (R11256, EC 3.2.1.141). Catalysed by maltooligosyltrehalose trehalohydrolase: treZ (C1N91_04490).

[Reaction sequence 49 (genes listed for only part of it)]
1. L-Glutamate <=> N-Acetyl-L-glutamate. Acetyl-CoA + L-Glutamate <=> CoA + N-Acetyl-L-glutamate (R00259, EC 2.3.1.1). Catalysed by amino-acid N-acetyltransferase: C1N91_00765; glutamate N-acetyltransferase / amino-acid N-acetyltransferase: C1N91_14100.
2. N-Acetyl-L-glutamate <=> N-Acetyl-L-glutamate 5-phosphate. Reaction R02649. No gene is listed for this step.
3. N-Acetyl-L-glutamate 5-phosphate <=> N-Acetyl-L-glutamate 5-semialdehyde. N-Acetyl-L-glutamate 5-semialdehyde + Orthophosphate + NADP+ <=> N-Acetyl-L-glutamate 5-phosphate + NADPH + H+ (R03443, EC 1.2.1.38). Catalysed by N-acetyl-gamma-glutamyl-phosphate reductase: C1N91_14105.
4. N-Acetyl-L-glutamate 5-semialdehyde <=> N-Acetylornithine. N-Acetylornithine + 2-Oxoglutarate <=> N-Acetyl-L-glutamate 5-semialdehyde + L-Glutamate (R02283, EC 2.6.1.11). Catalysed by acetylornithine/N-succinyldiaminopimelate aminotransferase: C1N91_14090.
5. N-Acetylornithine + Carbamoyl phosphate <=> N-Acetyl-L-citrulline. Reaction R07245. No gene is listed for this step.
6. N-Acetyl-L-citrulline <=> L-Citrulline. Reaction R09107. No gene is listed for this step.
7. L-Citrulline + L-Aspartate <=> N-(L-Arginino)succinate. Reaction R01954 (C1N91_14080, C1N91_14315), as in step 4 of reaction sequence 16.
8. N-(L-Arginino)succinate <=> L-Arginine + Fumarate. Reaction R01086 (argH), as in step 5 of reaction sequence 16.

[Reaction sequence 50 (genes listed for only part of it)]
1. Sedoheptulose 7-phosphate <=> D-glycero-beta-D-manno-Heptose 7-phosphate (R05645, EC 5.3.1.28). Catalysed by D-sedoheptulose 7-phosphate isomerase: C1N91_08045.
2. D-glycero-beta-D-manno-Heptose 7-phosphate <=> D-glycero-beta-D-manno-Heptose 1,7-bisphosphate. ATP + D-glycero-beta-D-manno-Heptose 7-phosphate <=> ADP + D-glycero-beta-D-manno-Heptose 1,7-bisphosphate (R05646, EC 2.7.1.167). Catalysed by D-beta-D-heptose 7-phosphate kinase / D-beta-D-heptose 1-phosphate adenosyltransferase: C1N91_08040.
3. D-glycero-beta-D-manno-Heptose 1,7-bisphosphate <=> D-glycero-beta-D-manno-Heptose 1-phosphate. D-glycero-beta-D-manno-Heptose 1,7-bisphosphate + H2O <=> D-glycero-beta-D-manno-Heptose 1-phosphate + Orthophosphate (R05647, EC 3.1.3.82). Catalysed by D-glycero-D-manno-heptose 1,7-bisphosphate phosphatase: C1N91_08065.
4. D-glycero-beta-D-manno-Heptose 1-phosphate <=> ADP-D-glycero-beta-D-manno-heptose. ATP + D-glycero-beta-D-manno-Heptose 1-phosphate <=> Diphosphate + ADP-D-glycero-beta-D-manno-heptose (R05644, EC 2.7.7.70). Catalysed by D-beta-D-heptose 7-phosphate kinase / D-beta-D-heptose 1-phosphate adenosyltransferase: C1N91_08040.
5. ADP-D-glycero-beta-D-manno-heptose <=> ADP-L-glycero-beta-D-manno-heptose. Reaction R05176. No gene is listed for this step.

[Reaction sequence 51 (genes listed for only part of it)]
1. Acetyl-CoA <=> Malonyl-CoA. ATP + Acetyl-CoA + HCO3- <=> ADP + Orthophosphate + Malonyl-CoA (R00742, EC 6.4.1.2). Catalysed by acetyl-CoA/propionyl-CoA/long-chain acyl-CoA carboxylase, biotin carboxylase, biotin carboxyl carrier protein: C1N91_10615.
2. Malonyl-CoA <=> Malonyl-[acyl-carrier protein]. Malonyl-CoA + Acyl-carrier protein <=> CoA + Malonyl-[acyl-carrier protein] (R01626, EC 2.3.1.39). Catalysed by [acyl-carrier-protein] S-malonyltransferase: C1N91_06710.
3. From the substrate of step 1: Acetyl-CoA <=> Acetyl-[acyl-carrier protein]. Reaction R01624. No gene is listed for this step.
4. Acetyl-[acyl-carrier protein] + Malonyl-[acyl-carrier protein] <=> Acetoacetyl-[acp]. Acetyl-[acyl-carrier protein] + Malonyl-[acyl-carrier protein] <=> Acetoacetyl-[acp] + CO2 + Acyl-carrier protein (R04355, EC 2.3.1.179). Catalysed by 3-oxoacyl-[acyl-carrier-protein] synthase II: C1N91_06695.
Alternative to steps 3-4: Acetyl-CoA + Malonyl-[acyl-carrier protein] <=> Acetoacetyl-[acp]. Acetyl-CoA + Malonyl-[acyl-carrier protein] <=> Acetoacetyl-[acp] + CoA + CO2 (R10707, EC 2.3.1.180). Catalysed by 3-oxoacyl-[acyl-carrier-protein] synthase III: C1N91_06705, C1N91_07245, C1N91_13545.

[Reaction sequence 52 (genes listed for only part of it)]
1. GTP <=> (8S)-3',8-Cyclo-7,8-dihydroguanosine 5'-triphosphate. GTP + S-Adenosyl-L-methionine + Reduced acceptor <=> (8S)-3',8-Cyclo-7,8-dihydroguanosine 5'-triphosphate + 5'-Deoxyadenosine + L-Methionine + Acceptor (R09394, EC 4.1.99.22). Catalysed by GTP 3',8-cyclase: C1N91_12945.
2. (8S)-3',8-Cyclo-7,8-dihydroguanosine 5'-triphosphate <=> Precursor Z. (8S)-3',8-Cyclo-7,8-dihydroguanosine 5'-triphosphate + H2O <=> Precursor Z + Diphosphate (R11372, EC 4.6.1.17). Catalysed by cyclic pyranopterin monophosphate synthase: moaC (C1N91_03010).
3. Precursor Z <=> Molybdopterin. Precursor Z + 2 Thiocarboxy-[sulfur-carrier protein] <=> Molybdopterin + 2 Sulfur-carrier protein (R09395, EC 2.8.1.12). Catalysed by molybdopterin synthase catalytic subunit: C1N91_03020.
4. Molybdopterin <=> Adenylated molybdopterin. Reaction R09726. No gene is listed for this step.
5. Adenylated molybdopterin <=> Molybdoenzyme molybdenum cofactor. Adenylated molybdopterin + Molybdate <=> Molybdoenzyme molybdenum cofactor + AMP + H2O (R09735, EC 2.10.1.1). Catalysed by molybdopterin molybdotransferase: C1N91_03005, C1N91_13615.

[Reaction sequence 53]
1. L-Ornithine <=> L-Glutamate 5-semialdehyde. L-Ornithine + 2-Oxoglutarate <=> L-Glutamate 5-semialdehyde + L-Glutamate (R00667, EC 2.6.1.13). Catalysed by ornithine--oxo-acid transaminase: rocD (C1N91_00630).
2. L-Glutamate 5-semialdehyde <=> (S)-1-Pyrroline-5-carboxylate. L-Glutamate 5-semialdehyde <=> (S)-1-Pyrroline-5-carboxylate + H2O (R03314). Non-enzymatic.
3. (S)-1-Pyrroline-5-carboxylate <=> L-Proline. L-Proline + NAD+ <=> (S)-1-Pyrroline-5-carboxylate + NADH + H+ (R01248, EC 1.5.1.2). Catalysed by pyrroline-5-carboxylate reductase: proC. Alternatively: Reaction R01251 (proC), as in step 4 of reaction sequence 33.
4. L-Proline <=> (S)-1-Pyrroline-5-carboxylate. Reaction R01253 (C1N91_00580, C1N91_05965), as in step 1 of reaction sequence 37.

[Reaction sequence 54 (genes listed for only part of it)]
1. AMP <=> IMP. Reaction R00181. No gene is listed for this step.
2. IMP <=> Inosine. IMP + H2O <=> Inosine + Orthophosphate (R01126, EC 3.1.3.5). Catalysed by 5'-nucleotidase: C1N91_12530; 5'-nucleotidase: C1N91_02350.
3. From the substrate of step 1: AMP <=> Adenosine. AMP + H2O <=> Adenosine + Orthophosphate (R00183, EC 3.1.3.5). Catalysed by 5'-nucleotidase: C1N91_12530; 5'-nucleotidase: C1N91_02350.
4. Adenosine <=> Inosine. Adenosine + H2O <=> Inosine + Ammonia (R01560, EC 3.5.4.4). Catalysed by adenosine deaminase: C1N91_10645.
5. Inosine <=> Hypoxanthine. Inosine + Orthophosphate <=> Hypoxanthine + alpha-D-Ribose 1-phosphate (R01863, EC 2.4.2.1). Catalysed by purine-nucleoside phosphorylase: C1N91_10630.
6. Hypoxanthine <=> Xanthine. Reaction R01768 or R01769. No gene is listed for this step.
7. Xanthine <=> Urate. Reaction R02103 or R02107. No gene is listed for this step.

[Reaction sequence 55]
1. Chorismate <=> Prephenate (R01715, EC 5.4.99.5). Catalysed by chorismate mutase: C1N91_02570; chorismate mutase: aroQ (C1N91_00640).
2. Prephenate <=> Phenylpyruvate. Prephenate <=> Phenylpyruvate + H2O + CO2 (R01373, EC 4.2.1.51). Catalysed by prephenate dehydratase: C1N91_12915.
3. Phenylpyruvate <=> L-Phenylalanine. L-Phenylalanine + 2-Oxoglutarate <=> Phenylpyruvate + L-Glutamate (R00694, EC 2.6.1.1, 2.6.1.9). Catalysed by aspartate aminotransferase: C1N91_06455, C1N91_07890, C1N91_11180; histidinol-phosphate aminotransferase: C1N91_01540, C1N91_05350.

[Reaction sequence 56]
1. Chorismate <=> Prephenate. Reaction R01715 (C1N91_02570, aroQ), as in step 1 of reaction sequence 55.
2. Prephenate <=> 3-(4-Hydroxyphenyl)pyruvate. Prephenate + NAD+ <=> 3-(4-Hydroxyphenyl)pyruvate + CO2 + NADH + H+ (R01728, EC 1.3.1.12). Catalysed by prephenate dehydrogenase: C1N91_05395.
3. 3-(4-Hydroxyphenyl)pyruvate <=> L-Tyrosine. L-Tyrosine + 2-Oxoglutarate <=> 3-(4-Hydroxyphenyl)pyruvate + L-Glutamate (R00734, EC 2.6.1.1, 2.6.1.9). Catalysed by aspartate aminotransferase: C1N91_06455, C1N91_07890, C1N91_11180; histidinol-phosphate aminotransferase: C1N91_01540, C1N91_05350.

[Reaction sequence 57 (genes listed for only part of it)]
1. L-Methionine <=> S-Adenosyl-L-methionine. Orthophosphate + Diphosphate + S-Adenosyl-L-methionine <=> ATP + L-Methionine + H2O (R00177, EC 2.5.1.6). Catalysed by S-adenosylmethionine synthetase: C1N91_08865.
2. S-Adenosyl-L-methionine <=> S-Adenosyl-L-homocysteine. Reaction R04858. No gene is listed for this step.
3. S-Adenosyl-L-homocysteine <=> L-Homocysteine. S-Adenosyl-L-homocysteine + H2O <=> Adenosine + L-Homocysteine (R00192, EC 3.13.2.1). Catalysed by adenosylhomocysteinase: C1N91_10345, C1N91_14275.
4. L-Serine + L-Homocysteine <=> L-Cystathionine. L-Serine + L-Homocysteine <=> L-Cystathionine + H2O (R01290, EC 4.2.1.22). Catalysed by cystathionine beta-synthase: C1N91_11055.

[Reaction sequence 58 (genes listed for only part of it)]
1. Tetrahydrofolate <=> 5,10-Methylenetetrahydrofolate. 5,10-Methylenetetrahydrofolate + Glycine + H2O <=> Tetrahydrofolate + L-Serine (R00945, EC 2.1.2.1). Catalysed by glycine hydroxymethyltransferase: C1N91_14725.
2. 5,10-Methylenetetrahydrofolate <=> 5,10-Methenyltetrahydrofolate. 5,10-Methylenetetrahydrofolate + NADP+ <=> 5,10-Methenyltetrahydrofolate + NADPH (R01220, EC 1.5.1.5). Catalysed by methylenetetrahydrofolate dehydrogenase (NADP+) / methenyltetrahydrofolate cyclohydrolase: C1N91_14720.
3. 5,10-Methenyltetrahydrofolate <=> 10-Formyltetrahydrofolate. 5,10-Methenyltetrahydrofolate + H2O <=> 10-Formyltetrahydrofolate + H+ (R01655, EC 3.5.4.9). Catalysed by methylenetetrahydrofolate dehydrogenase (NADP+) / methenyltetrahydrofolate cyclohydrolase: C1N91_14720.
4. 10-Formyltetrahydrofolate <=> Tetrahydrofolate. Reaction R00943. No gene is listed for this step.

[Reaction sequence 59 (genes listed for only part of it)]
1. Pyruvate <=> (R)-2-Methylmalate. Reaction R07399. No gene is listed for this step.
2. (R)-2-Methylmalate <=> 2-Methylmaleate. (R)-2-Methylmalate <=> 2-Methylmaleate + H2O (R03896, EC 4.2.1.35). Catalysed by 3-isopropylmalate/(R)-2-methylmalate dehydratase large subunit: leuC; 3-isopropylmalate/(R)-2-methylmalate dehydratase small subunit: leuD.
3. 2-Methylmaleate <=> D-erythro-3-Methylmalate. 2-Methylmaleate + H2O <=> D-erythro-3-Methylmalate (R03898, EC 4.2.1.35). Catalysed by 3-isopropylmalate/(R)-2-methylmalate dehydratase large subunit: leuC; 3-isopropylmalate/(R)-2-methylmalate dehydratase small subunit: leuD.
4. D-erythro-3-Methylmalate <=> 2-Oxobutanoate. 2-Oxobutanoate + CO2 + NADH + H+ <=> D-erythro-3-Methylmalate + NAD+ (R00994, EC 1.1.1.85). Catalysed by 3-isopropylmalate dehydrogenase: C1N91_10140.

[Reaction sequence 60 (genes listed for only part of it)]
1. Betaine <=> N,N-Dimethylglycine. Reaction R13016. No gene is listed for this step.
2. N,N-Dimethylglycine <=> Sarcosine. Reaction R01564 or R01565 or R13028. No gene is listed for this step.
3. Sarcosine <=> Glycine. Sarcosine + H2O + Oxygen <=> Glycine + Formaldehyde + Hydrogen peroxide (R00610, EC 1.5.3.1). Catalysed by sarcosine oxidase: C1N91_01720.
4. Glycine <=> L-Serine. Reaction R00945 (C1N91_14725), as in step 1 of reaction sequence 58.
5. L-Serine <=> Pyruvate. L-Serine <=> Pyruvate + Ammonia (R00220, EC 4.3.1.17, 4.3.1.19). Catalysed by L-serine dehydratase: C1N91_15920; threonine dehydratase: C1N91_03695.

[Reaction sequence 61 (genes listed for only part of it)]
1. Glycine + NAD+ <=> ADP-5-ethyl-4-methylthiazole-2-carboxylate. Reaction R12026. No gene is listed for this step.
2. ADP-5-ethyl-4-methylthiazole-2-carboxylate <=> 2-(2-Carboxy-4-methylthiazol-5-yl)ethyl phosphate. Reaction R10711. No gene is listed for this step.
3. New starting compound: Aminoimidazole ribotide <=> 4-Amino-2-methyl-5-(phosphooxymethyl)pyrimidine. Reaction R03472. No gene is listed for this step.
4. 4-Amino-2-methyl-5-(phosphooxymethyl)pyrimidine <=> 4-Amino-5-hydroxymethyl-2-methylpyrimidine diphosphate. Reaction R04509 (thiD), as in step 3 of reaction sequence 30.
5. 4-Amino-5-hydroxymethyl-2-methylpyrimidine diphosphate + 2-(2-Carboxy-4-methylthiazol-5-yl)ethyl phosphate <=> Thiamin monophosphate. 4-Amino-5-hydroxymethyl-2-methylpyrimidine diphosphate + 2-(2-Carboxy-4-methylthiazol-5-yl)ethyl phosphate <=> Thiamin monophosphate + Diphosphate + CO2 (R10712, EC 2.5.1.3). Catalysed by thiamine-phosphate pyrophosphorylase: thiE.
6. Thiamin monophosphate <=> Thiamin diphosphate. ATP + Thiamin monophosphate <=> ADP + Thiamin diphosphate (R00617, EC 2.7.4.16). Catalysed by thiamine-monophosphate kinase: thiL (C1N91_09945).

[Reaction sequence 62 (genes listed for only part of it)]
1. Phosphatidate <=> CDP-diacylglycerol. CTP + Phosphatidate <=> Diphosphate + CDP-diacylglycerol (R01799, EC 2.7.7.41). Catalysed by phosphatidate cytidylyltransferase: C1N91_09765.
2. CDP-diacylglycerol <=> Phosphatidylserine. Reaction R01800. No gene is listed for this step.
3. Phosphatidylserine <=> Phosphatidylethanolamine. Phosphatidylserine <=> Phosphatidylethanolamine + CO2 (R02055, EC 4.1.1.65). Catalysed by phosphatidylserine decarboxylase: C1N91_00600.

[Reaction sequence 63 (genes listed for only part of it)]
1. GMP <=> Guanosine. GMP + H2O <=> Guanosine + Orthophosphate (R01227, EC 3.1.3.5). Catalysed by 5'-nucleotidase: C1N91_12530; 5'-nucleotidase: C1N91_02350.
2. Guanosine <=> Guanine. Guanosine + Orthophosphate <=> Guanine + alpha-D-Ribose 1-phosphate (R02147, EC 2.4.2.1). Catalysed by purine-nucleoside phosphorylase: C1N91_10630.
3. Guanine <=> Xanthine. Reaction R01676. No gene is listed for this step.
4. Xanthine <=> Urate. Reaction R02103 or R02107. No gene is listed for this step.

[Reaction sequence 64 (genes listed for only part of it)]
1. Sedoheptulose 7-phosphate <=> D-glycero-alpha-D-manno-Heptose 7-phosphate (R09769, EC 5.3.1.28). Catalysed by D-sedoheptulose 7-phosphate isomerase: C1N91_08045.
2. D-glycero-alpha-D-manno-Heptose 7-phosphate <=> D-glycero-alpha-D-manno-Heptose 1,7-bisphosphate. Reaction R09770. No gene is listed for this step.
3. D-glycero-alpha-D-manno-Heptose 1,7-bisphosphate <=> D-glycero-alpha-D-manno-Heptose 1-phosphate. D-glycero-alpha-D-manno-Heptose 1,7-bisphosphate + H2O <=> D-glycero-alpha-D-manno-Heptose 1-phosphate + Orthophosphate (R09771, EC 3.1.3.83). Catalysed by D-glycero-D-manno-heptose 1,7-bisphosphate phosphatase: C1N91_08065.
4. D-glycero-alpha-D-manno-Heptose 1-phosphate <=> GDP-D-glycero-alpha-D-manno-heptose. Reaction R09772. No gene is listed for this step.

[Reaction sequence 65 (genes listed for only part of it)]
1. Lycopene <=> gamma-Carotene (R05341, EC 5.5.1.19). Catalysed by lycopene beta-cyclase: C1N91_16250.
2. gamma-Carotene <=> beta-Carotene (R03824, EC 5.5.1.19). Catalysed by lycopene beta-cyclase: C1N91_16250.
3. beta-Carotene => beta-Cryptoxanthin. Reaction R07558. No gene is listed for this step.
4. beta-Cryptoxanthin => Zeaxanthin. Reaction R07559. No gene is listed for this step.

[Further reactions]
Acetoacetyl-[acp] <=> (3R)-3-Hydroxybutanoyl-[acyl-carrier protein]. (3R)-3-Hydroxybutanoyl-[acyl-carrier protein] + NADP+ <=> Acetoacetyl-[acp] + NADPH + H+ (R04533, EC 1.1.1.100). Catalysed by 3-oxoacyl-[acyl-carrier protein] reductase: C1N91_02645, C1N91_05710.
Butyryl-[acp] + Malonyl-[acyl-carrier protein] <=> 3-Oxohexanoyl-[acp]. Butyryl-[acp] + Malonyl-[acyl-carrier protein] <=> 3-Oxohexanoyl-[acp] + CO2 + Acyl-carrier protein (R04952, EC 2.3.1.179). Catalysed by 3-oxoacyl-[acyl-carrier-protein] synthase II: C1N91_06695.
3-Oxohexanoyl-[acp] <=> (3R)-3-Hydroxyhexanoyl-[acyl-carrier protein]. (3R)-3-Hydroxyhexanoyl-[acyl-carrier protein] + NADP+ <=> 3-Oxohexanoyl-[acp] + NADPH + H+ (R04953, EC 1.1.1.100). Catalysed by 3-oxoacyl-[acyl-carrier protein] reductase: C1N91_02645, C1N91_05710.
Hexanoyl-[acp] + Malonyl-[acyl-carrier protein] <=> 3-Oxooctanoyl-[acp]. Hexanoyl-[acp] + Malonyl-[acyl-carrier protein] <=> 3-Oxooctanoyl-[acp] + CO2 + Acyl-carrier protein (R04957, EC 2.3.1.179). Catalysed by 3-oxoacyl-[acyl-carrier-protein] synthase II: C1N91_06695.
3-Oxooctanoyl-[acp] <=> (3R)-3-Hydroxyoctanoyl-[acyl-carrier protein]. (3R)-3-Hydroxyoctanoyl-[acyl-carrier protein] + NADP+ <=> 3-Oxooctanoyl-[acp] + NADPH + H+ (R04536, EC 1.1.1.100). Catalysed by 3-oxoacyl-[acyl-carrier protein] reductase: C1N91_02645, C1N91_05710.
Octanoyl-[acp] + Malonyl-[acyl-carrier protein] <=> 3-Oxodecanoyl-[acp]. Octanoyl-[acp] + Malonyl-[acyl-carrier protein] <=> 3-Oxodecanoyl-[acp] + CO2 + Acyl-carrier protein (R04960, EC 2.3.1.179). Catalysed by 3-oxoacyl-[acyl-carrier-protein] synthase II: C1N91_06695.
3-Oxodecanoyl-[acp] <=> (3R)-3-Hydroxydecanoyl-[acyl-carrier protein]. (3R)-3-Hydroxydecanoyl-[acyl-carrier protein] + NADP+ <=> 3-Oxodecanoyl-[acp] + NADPH (R04534, EC 1.1.1.100). Catalysed by 3-oxoacyl-[acyl-carrier protein] reductase: C1N91_02645, C1N91_05710.
Decanoyl-[acp] + Malonyl-[acyl-carrier protein] <=> 3-Oxododecanoyl-[acp]. Decanoyl-[acp] + Malonyl-[acyl-carrier protein] <=> 3-Oxododecanoyl-[acp] + CO2 + Acyl-carrier protein (R04963, EC 2.3.1.179). Catalysed by 3-oxoacyl-[acyl-carrier-protein] synthase II: C1N91_06695.
3-Oxododecanoyl-[acp] <=> (3R)-3-Hydroxydodecanoyl-[acyl-carrier protein]. (3R)-3-Hydroxydodecanoyl-[acyl-carrier protein] + NADP+ <=> 3-Oxododecanoyl-[acp] + NADPH + H+ (R04964, EC 1.1.1.100). Catalysed by 3-oxoacyl-[acyl-carrier protein] reductase: C1N91_02645, C1N91_05710.
Dodecanoyl-[acyl-carrier protein] + Malonyl-[acyl-carrier protein] <=> 3-Oxotetradecanoyl-[acp]. Dodecanoyl-[acyl-carrier protein] + Malonyl-[acyl-carrier protein] <=> 3-Oxotetradecanoyl-[acp] + CO2 + Acyl-carrier protein (R04726, EC 2.3.1.179). Catalysed by 3-oxoacyl-[acyl-carrier-protein] synthase II: C1N91_06695.
3-Oxotetradecanoyl-[acp] <=> (3R)-3-Hydroxytetradecanoyl-[acyl-carrier protein]. (3R)-3-Hydroxytetradecanoyl-[acyl-carrier protein] + NADP+ <=> 3-Oxotetradecanoyl-[acp] + NADPH + H+ (R04566, EC 1.1.1.100). Catalysed by 3-oxoacyl-[acyl-carrier protein] reductase: C1N91_02645, C1N91_05710.
Tetradecanoyl-[acp] + Malonyl-[acyl-carrier protein] <=> 3-Oxohexadecanoyl-[acp]. Tetradecanoyl-[acp] + Malonyl-[acyl-carrier protein] <=> 3-Oxohexadecanoyl-[acp] + CO2 + Acyl-carrier protein (R04968, EC 2.3.1.179). Catalysed by 3-oxoacyl-[acyl-carrier-protein] synthase II: C1N91_06695.
3-Oxohexadecanoyl-[acp] <=> (3R)-3-Hydroxypalmitoyl-[acyl-carrier protein]. (3R)-3-Hydroxypalmitoyl-[acyl-carrier protein] + NADP+ <=> 3-Oxohexadecanoyl-[acp] + NADPH + H+ (R04543, EC 1.1.1.100). Catalysed by 3-oxoacyl-[acyl-carrier protein] reductase: C1N91_02645, C1N91_05710.
Propenoyl-CoA <=> Propanoyl-CoA. Propanoyl-CoA + NADP+ <=> Propenoyl-CoA + NADPH + H+ (R00919, EC 1.3.1.-). Catalysed by acrylyl-CoA reductase (NADPH): C1N91_00475.
Propanoyl-CoA <=> (S)-Methylmalonyl-CoA. ATP + Propanoyl-CoA + HCO3- <=> ADP + Orthophosphate + (S)-Methylmalonyl-CoA (R01859, EC 6.4.1.3). Catalysed by acetyl-CoA/propionyl-CoA/long-chain acyl-CoA carboxylase, biotin carboxylase, biotin carboxyl carrier protein: C1N91_10615; propionyl-CoA/long-chain acyl-CoA carboxylase carboxyl transferase subunit: C1N91_10580.
Catechol <=> 2-Hydroxymuconate semialdehyde. Catechol + Oxygen <=> 2-Hydroxymuconate semialdehyde (R00816, EC 1.13.11.2). Catalysed by catechol 2,3-dioxygenase: C1N91_02640.

The pathway described above: Metabolic pathways - Curtobacterium sp. SGAir0471
KEGG pathway cug01100
